One subsystem of AGORA2 Mycobacterium avium subsp paratuberculosis JQ6, a genome-scale metabolic model of Mycobacterium avium subsp paratuberculosis JQ6, version 2.01: 4 reactions and 4 genes.
Reactions are grouped by the subsystem they have in other AGORA2 strains.

- ATP + H+ + Propionate => Propinol adenylate + Diphosphate in the cytoplasm. Propanoate:CoA ligase (AMP-forming) irreversible, encoded by IC39_RS05900 or WP_029245278.1.
- Propinol adenylate + CoA <=> AMP + H+ + Propanoyl-CoA in the cytoplasm. Propinol Adenylate:Coa Ligase (AMP-Forming) Ec:6.2.1.17 Ec:6.2.1.1, encoded by WP_029245278.1 or IC39_RS05900.
- Isocitrate + NADP+ <=> oxalatosuccinate(3-) + H+ + NADPH in the cytoplasm. Isocitrate:NADP+ Oxidoreductase (Decarboxylating) Ec:1.1.1.42, encoded by IC39_RS11425 or IC39_RS11420.
- oxalatosuccinate(3-) + H+ => 2-Oxoglutarate + CO2 in the cytoplasm. Oxalosuccinate:NADP+ Oxidoreductase (Decarboxylating) Ec:1.1.1.42, encoded by IC39_RS11420 or IC39_RS11425.

Genes: IC39_RS11420, IC39_RS11425, WP_029245278.1, IC39_RS05900

Subsystem: Unassigned